One subsystem of EMBL GEMs Afipia birgiae 34632, a genome-scale metabolic model of Afipia birgiae 34632: 3 reactions and 3 genes.
The model file names no subsystems; reactions are grouped by the subsystem or pathway that their identifiers have in BiGG, VMH, KEGG or MetaCyc, so a group may be only a fragment of its pathway.

- AMP + Inorganic triphosphate ⇌ ADP + Diphosphate in the cytosol. Adenylate kinase (Inorganic triphosphate) (EC 2.7.4.3), encoded by WP_019196598.1.
- ATP + Ammonium + UTP → ADP + CTP + 2 H+ + Phosphate in the cytosol. CTP synthase  NH3 (EC 6.3.4.2), encoded by WP_040425454.1.
- H+ + H2O + 5-Methylcytosine ⇌ Ammonium + Thymine in the cytosol. 5-Methylcytosine aminohydrolase (EC 3.5.4.1), encoded by WP_040425335.1.

Genes: WP_019196598.1, WP_040425454.1, WP_040425335.1

Subsystem: Nucleotide Metabolism